NT5048 (franciscozorrilla/melanie_screen_GEMs): Purine and Pyrimidine Biosynthesis
Organism: an organism or community that the file does not name
21 reactions and 24 genes.
The model file names no subsystems; reactions are grouped by the subsystem or pathway that their identifiers have in BiGG, VMH, KEGG or MetaCyc, so a group may be only a fragment of its pathway.

1. Adenylosuccinate synthase, EC 6.3.4.4
   L-Aspartate + GTP + IMP => N6-(1,2-Dicarboxyethyl)-AMP + GDP + 2 H+ + Phosphate  (cytosol)
   Genes: NZ_CP070062_1_818

2. Adenylsuccinate lyase, EC 4.3.2.2
   N6-(1,2-Dicarboxyethyl)-AMP <=> AMP + Fumarate  (cytosol)
   Genes: NZ_CP070062_1_574

3. Adenylosuccinate lyase, EC 4.3.2.2
   (S)-2-[5-Amino-1-(5-phospho-D-ribosyl)imidazole-4-carboxamido]succinate <=> 5-Amino-1-(5-Phospho-D-ribosyl)imidazole-4-carboxamide + Fumarate  (cytosol)
   Genes: NZ_CP070062_1_574

4. Phosphoribosylaminoimidazolecarboxamide formyltransferase, EC 2.1.2.3
   10-Formyltetrahydrofolate + 5-Amino-1-(5-Phospho-D-ribosyl)imidazole-4-carboxamide <=> 5-Formamido-1-(5-phospho-D-ribosyl)imidazole-4-carboxamide + 5,6,7,8-Tetrahydrofolate  (cytosol)
   Genes: NZ_CP070062_1_1141

5. IMP cyclohydrolase, EC 3.5.4.10
   H2O + IMP <=> 5-Formamido-1-(5-phospho-D-ribosyl)imidazole-4-carboxamide  (cytosol)
   Genes: NZ_CP070062_1_1141

6. Phosphoribosylglycinamide formyltransferase, EC 2.1.2.2
   10-Formyltetrahydrofolate + N1-(5-Phospho-D-ribosyl)glycinamide <=> N2-Formyl-N1-(5-phospho-D-ribosyl)glycinamide + H+ + 5,6,7,8-Tetrahydrofolate  (cytosol)
   Genes: NZ_CP070062_1_2631

7. Phosphoribosylformylglycinamidine synthase, EC 6.3.5.3
   ATP + N2-Formyl-N1-(5-phospho-D-ribosyl)glycinamide + L-Glutamine + H2O => ADP + 2-(Formamido)-N1-(5-phospho-D-ribosyl)acetamidine + L-Glutamate + H+ + Phosphate  (cytosol)
   Genes: NZ_CP070062_1_831

8. Phosphoribosylaminoimidazole synthase, EC 6.3.3.1
   ATP + 2-(Formamido)-N1-(5-phospho-D-ribosyl)acetamidine => ADP + 5-amino-1-(5-phospho-D-ribosyl)imidazole + 2 H+ + Phosphate  (cytosol)
   Genes: NZ_CP070062_1_2630

9. Aspartate carbamoyltransferase, EC 2.1.3.2
   L-Aspartate + Carbamoyl phosphate => N-Carbamoyl-L-aspartate + H+ + Phosphate  (cytosol)
   Genes: NZ_CP070062_1_721 and NZ_CP070062_1_722

10. Dihydroorotase, EC 3.5.2.3
   (S)-Dihydroorotate + H2O <=> N-Carbamoyl-L-aspartate + H+  (cytosol)
   Genes: NZ_CP070062_1_1771 or NZ_CP070062_1_2779

11. CTP synthase (glutamine), EC 6.3.4.2
   ATP + L-Glutamine + H2O + UTP => ADP + CTP + L-Glutamate + 2 H+ + Phosphate  (cytosol)
   Genes: NZ_CP070062_1_967

12. Dihydroorotic acid (menaquinone-8)
   (S)-Dihydroorotate + Menaquinone 8 => Menaquinol 8 + Orotate  (cytosol)
   Genes: NZ_CP070062_1_2623

13. Orotate phosphoribosyltransferase, EC 2.4.2.10
   Orotidine 5'-phosphate + Diphosphate <=> Orotate + 5-Phospho-alpha-D-ribose 1-diphosphate  (cytosol)
   Genes: NZ_CP070062_1_2624 or NZ_CP070062_1_3118

14. Glutamine phosphoribosyldiphosphate amidotransferase, EC 2.4.2.14
   L-Glutamine + H2O + 5-Phospho-alpha-D-ribose 1-diphosphate => L-Glutamate + Diphosphate + 5-Phospho-beta-D-ribosylamine  (cytosol)
   Genes: NZ_CP070062_1_575

15. Phosphoribosylglycinamide synthase, EC 6.3.4.13
   ATP + Glycine + 5-Phospho-beta-D-ribosylamine <=> ADP + N1-(5-Phospho-D-ribosyl)glycinamide + H+ + Phosphate  (cytosol)
   Genes: NZ_CP070062_1_2632

16. Dihydoorotic acid dehydrogenase  irreversible, EC 1.3.99.11
   (S)-Dihydroorotate + O2 => Hydrogen peroxide + Orotate  (cytosol)
   Genes: NZ_CP070062_1_2622 and NZ_CP070062_1_2623

17. IMP dehydrogenase, EC 1.1.1.205
   H2O + IMP + NAD+ => H+ + NADH + Xanthosine 5'-phosphate  (cytosol)
   Genes: NZ_CP070062_1_1620 or NZ_CP070062_1_315 or NZ_CP070062_1_694

18. GMP synthase, EC 6.3.5.2
   ATP + L-Glutamine + H2O + Xanthosine 5'-phosphate => AMP + L-Glutamate + GMP + 2 H+ + Diphosphate  (cytosol)
   Genes: NZ_CP070062_1_2095

19. Guanylate kinase  GMPdATP, EC 2.7.4.8
   DATP + GMP <=> DADP + GDP  (cytosol)
   Genes: NZ_CP070062_1_647

20. Orotidine-5'-phosphate decarboxylase, EC 4.1.1.23
   H+ + Orotidine 5'-phosphate => CO2 + UMP  (cytosol)
   Genes: NZ_CP070062_1_2621

21. Phosphoribosylaminoimidazolesuccinocarboxamide synthase, EC 6.3.2.6
   5-amino-1-(5-phospho-D-ribosyl)imidazole-4-carboxylate + L-Aspartate + ATP => (S)-2-[5-Amino-1-(5-phospho-D-ribosyl)imidazole-4-carboxamido]succinate + ADP + H+ + Phosphate  (cytosol)
   Genes: NZ_CP070062_1_1112

Genes: NZ_CP070062_1_574, NZ_CP070062_1_818, NZ_CP070062_1_1141, NZ_CP070062_1_721, NZ_CP070062_1_722, NZ_CP070062_1_967, NZ_CP070062_1_2623, NZ_CP070062_1_2622, NZ_CP070062_1_1771, NZ_CP070062_1_2779, NZ_CP070062_1_2631, NZ_CP070062_1_647, NZ_CP070062_1_575, NZ_CP070062_1_2095, NZ_CP070062_1_1620, NZ_CP070062_1_315, NZ_CP070062_1_694, NZ_CP070062_1_2621, NZ_CP070062_1_2624, NZ_CP070062_1_3118, NZ_CP070062_1_2632, NZ_CP070062_1_2630, NZ_CP070062_1_1112, NZ_CP070062_1_831